# Metabolic pathways - Paraclostridium sordellii (part 4 of 5)
KEGG pathway psor01100
Organism: Paraclostridium sordellii (Prokaryotes > Bacteria > Clostridia > Paraclostridium)
Projected from a reference pathway through KEGG orthologs, so not all of it need apply to this organism.
Only part of this genome's gene assignments is listed here.

## Further reactions
* Pyruvate <=> Acetyl-CoA. Acetyl-CoA + Formate <=> CoA + Pyruvate (R00212, EC 2.3.1.54). Catalysed by formate C-acetyltransferase: RSJ16_06360, RSJ16_15630.
* Pyruvate <=> (S)-Lactate. (S)-Lactate + NAD+ <=> Pyruvate + NADH + H+ (R00703, EC 1.1.1.27). Catalysed by L-lactate dehydrogenase: RSJ16_02390, RSJ16_10220.
* Pyruvate <=> (R)-Lactate. (R)-Lactate + NAD+ <=> Pyruvate + NADH + H+ (R00704, EC 1.1.1.28). Catalysed by D-lactate dehydrogenase: RSJ16_16060.
* Pyruvate <=> L-Cysteine. L-Cysteine + H2O <=> Hydrogen sulfide + Pyruvate + Ammonia (R00782, EC 4.4.1.13). Catalysed by cysteine-S-conjugate beta-lyase: RSJ16_04195, RSJ16_10945.
* L-Cystine <=> Thiocysteine. L-Cystine + H2O <=> Pyruvate + Ammonia + Thiocysteine (R02408, EC 4.4.1.13). Catalysed by cysteine-S-conjugate beta-lyase: RSJ16_04195, RSJ16_10945.
* L-Cysteate <=> 3-Sulfopyruvate. L-Cysteate + 2-Oxoglutarate <=> 3-Sulfopyruvate + L-Glutamate (R02433, EC 2.6.1.1). Catalysed by aspartate aminotransferase: RSJ16_00995, RSJ16_01125, RSJ16_10950, RSJ16_13295.
* D-Alanine <=> D-Alanyl-D-alanine. ATP + 2 D-Alanine <=> ADP + Orthophosphate + D-Alanyl-D-alanine (R01150, EC 6.3.2.4). Catalysed by D-alanine-D-alanine ligase: RSJ16_12450, RSJ16_17180.
* D-Alanine <=> O-D-Alanyl-poly(ribitol phosphate). ATP + D-Alanine + Poly(ribitol phosphate) <=> AMP + Diphosphate + O-D-Alanyl-poly(ribitol phosphate) (R02718, EC 6.1.1.13). Catalysed by D-alanine--poly(phosphoribitol) ligase subunit 1: RSJ16_04125; D-alanine--poly(phosphoribitol) ligase subunit 2: RSJ16_04135.
* Pyruvate <=> Mercaptopyruvate. Mercaptopyruvate + Thioredoxin <=> Hydrogen sulfide + Pyruvate + Thioredoxin disulfide (R03105, EC 2.8.1.2). Catalysed by thiosulfate/3-mercaptopyruvate sulfurtransferase: RSJ16_10205, RSJ16_10955.
* 3-Sulfinylpyruvate <=> 3-Sulfino-L-alanine. 3-Sulfino-L-alanine + 2-Oxoglutarate <=> 3-Sulfinylpyruvate + L-Glutamate (R02619, EC 2.6.1.1). Catalysed by aspartate aminotransferase: RSJ16_00995, RSJ16_01125, RSJ16_10950, RSJ16_13295.
* 3-Sulfino-L-alanine <=> Sulfur dioxide. 3-Sulfino-L-alanine <=> L-Alanine + Sulfur dioxide (R00863, EC 4.1.1.12). Catalysed by aspartate 4-decarboxylase: RSJ16_04440.
* L-Cysteine + [Enzyme]-cysteine <=> [Enzyme]-S-sulfanylcysteine. [Enzyme]-cysteine + L-Cysteine <=> [Enzyme]-S-sulfanylcysteine + L-Alanine (R07460, EC 2.8.1.7). Catalysed by cysteine desulfurase: RSJ16_03935, RSJ16_15645.
* 3-Sulfino-L-alanine <=> Hypotaurine. 3-Sulfino-L-alanine <=> Hypotaurine + CO2 (R02466, EC 4.1.1.15). Catalysed by glutamate decarboxylase: RSJ16_02445, RSJ16_02455, RSJ16_02465.
* Taurine <=> L-Cysteate. L-Cysteate <=> Taurine + CO2 (R01682, EC 4.1.1.15). Catalysed by glutamate decarboxylase: RSJ16_02445, RSJ16_02455, RSJ16_02465.
* Pyruvate <=> (R)-Lactate. (R)-Lactate + 2 NAD+ + 2 Reduced ferredoxin <=> Pyruvate + 2 NADH + 2 Oxidized ferredoxin (R13049, EC 1.1.1.436). Catalysed by lactate dehydrogenase (NAD+,ferredoxin) subunit LctD: RSJ16_12220.
* Pyruvate <=> (S)-Lactate. (S)-Lactate + 2 NAD+ + 2 Reduced ferredoxin <=> Pyruvate + 2 NADH + 2 Oxidized ferredoxin (R13050, EC 1.1.1.436). Catalysed by lactate dehydrogenase (NAD+,ferredoxin) subunit LctD: RSJ16_12220.
* Mercaptopyruvate <=> L-Cysteine. L-Cysteine + 2-Oxoglutarate <=> Mercaptopyruvate + Glutamate (R00896, EC 2.6.1.1). Catalysed by aspartate aminotransferase: RSJ16_00995, RSJ16_01125, RSJ16_10950, RSJ16_13295.
* Phosphoenolpyruvate <=> Pyruvate. Nucleoside triphosphate + Pyruvate <=> NDP + Phosphoenolpyruvate (R02320, EC 2.7.1.40). Catalysed by pyruvate kinase: RSJ16_01715.
* Oxaloacetate <=> Pyruvate. Oxaloacetate + 2 Sodium cation <=> Pyruvate + CO2 + 2 Sodium cation (R12212, EC 7.2.4.2). Catalysed by oxaloacetate decarboxylase (Na+ extruding) subunit alpha: RSJ16_12840; carboxybiotin decarboxylase: RSJ16_06810, RSJ16_12825.
* L-Threonine <=> L-Threonine O-3-phosphate. L-Threonine + ATP <=> L-Threonine O-3-phosphate + ADP (R06531, EC 2.7.1.177). Catalysed by L-threonine kinase: RSJ16_16285.
* L-Threonine O-3-phosphate <=> D-1-Aminopropan-2-ol O-phosphate. L-Threonine O-3-phosphate <=> D-1-Aminopropan-2-ol O-phosphate + CO2 (R06530, EC 4.1.1.81). Catalysed by threonine-phosphate decarboxylase: RSJ16_15180, RSJ16_16290.
* 2-Oxoglutarate <=> Succinyl-CoA. 2-Oxoglutarate + CoA + NAD+ <=> Succinyl-CoA + CO2 + NADH + H+ (R08549, EC 1.2.1.105). Catalysed by dihydrolipoyl dehydrogenase: RSJ16_15735.
* D-Glutamate <=> D-Glutamine. D-Glutamine + H2O <=> D-Glutamate + Ammonia (R01579, EC 3.5.1.2). Catalysed by glutaminase: RSJ16_10400, RSJ16_15965.
* (S)-Methylmalonate semialdehyde <=> Methylmalonate. (S)-Methylmalonate semialdehyde + NAD+ + H2O <=> Methylmalonate + NADH + H+ (R03869, EC 1.2.1.3). Catalysed by aldehyde dehydrogenase (NAD+): RSJ16_04475.
* 2-Phenylacetamide <=> Phenylacetic acid. 2-Phenylacetamide + H2O <=> Phenylacetic acid + Ammonia (R02540, EC 3.5.1.4). Catalysed by amidase: RSJ16_17500.
* L-Phenylalanine <=> N-Acetyl-L-phenylalanine. Acetyl-CoA + L-Phenylalanine <=> CoA + N-Acetyl-L-phenylalanine (R00693, EC 2.3.1.53). Catalysed by L-phenylalanine/L-methionine N-acetyltransferase: RSJ16_03590.
* (S)-4-Hydroxymandelate <=> 4-Hydroxyphenylglyoxylate. (S)-4-Hydroxymandelate + Oxygen <=> 4-Hydroxyphenylglyoxylate + Hydrogen peroxide (R06633, EC 1.1.3.46). Catalysed by 4-hydroxymandelate oxidase: RSJ16_14275.
* Glycerone phosphate <=> Methylglyoxal. Glycerone phosphate <=> Methylglyoxal + Orthophosphate (R01016, EC 4.2.3.3). Catalysed by methylglyoxal synthase: RSJ16_03115.
* GTP <=> Guanosine 3'-diphosphate 5'-triphosphate. ATP + GTP <=> AMP + Guanosine 3'-diphosphate 5'-triphosphate (R00429, EC 2.7.6.5). Catalysed by GTP diphosphokinase / guanosine-3',5'-bis(diphosphate) 3'-diphosphatase: RSJ16_15405; GTP pyrophosphokinase: RSJ16_16100.
* Guanosine 3'-diphosphate 5'-triphosphate <=> Guanosine 3',5'-bis(diphosphate). Guanosine 3'-diphosphate 5'-triphosphate + H2O <=> Guanosine 3',5'-bis(diphosphate) + Orthophosphate (R03409, EC 3.6.1.11, 3.6.1.40). Catalysed by exopolyphosphatase / guanosine-5'-triphosphate,3'-diphosphate pyrophosphatase: RSJ16_01350.
* Guanosine 3',5'-bis(diphosphate) <=> GDP. Guanosine 3',5'-bis(diphosphate) + H2O <=> GDP + Diphosphate (R00336, EC 3.1.7.2). Catalysed by GTP diphosphokinase / guanosine-3',5'-bis(diphosphate) 3'-diphosphatase: RSJ16_15405.
* GDP <=> GTP. GTP + Pyruvate <=> GDP + Phosphoenolpyruvate (R00430, EC 2.7.1.40). Catalysed by pyruvate kinase: RSJ16_01715.
* Guanine <=> GMP. GMP + Diphosphate <=> Guanine + 5-Phospho-alpha-D-ribose 1-diphosphate (R01229, EC 2.4.2.22, 2.4.2.8). Catalysed by hypoxanthine phosphoribosyltransferase: RSJ16_02045, RSJ16_15175; xanthine phosphoribosyltransferase: RSJ16_13340.
* Xanthine <=> Xanthosine 5'-phosphate. Xanthosine 5'-phosphate + Diphosphate <=> Xanthine + 5-Phospho-alpha-D-ribose 1-diphosphate (R02142, EC 2.4.2.22, 2.4.2.8). Catalysed by hypoxanthine phosphoribosyltransferase: RSJ16_02045, RSJ16_15175; xanthine phosphoribosyltransferase: RSJ16_13340.
* Xanthosine 5'-phosphate <=> Xanthosine. Xanthosine 5'-phosphate + H2O <=> Xanthosine + Orthophosphate (R02719, EC 3.1.3.5). Catalysed by 5'/3'-nucleotidase: RSJ16_10695.
* Xanthosine <=> Xanthine. Xanthosine + Orthophosphate <=> Xanthine + alpha-D-Ribose 1-phosphate (R02297, EC 2.4.2.1). Catalysed by purine-nucleoside phosphorylase: RSJ16_10535, RSJ16_14450; purine-nucleoside phosphorylase: RSJ16_04505, RSJ16_09515.
* dGTP <=> Deoxyguanosine. dGTP + H2O <=> Deoxyguanosine + Triphosphate (R01856, EC 3.1.5.1). Catalysed by dGTPase: RSJ16_08710.
* Deoxyguanosine <=> dGMP. ATP + Deoxyguanosine <=> ADP + dGMP (R01967, EC 2.7.1.113). Catalysed by deoxyguanosine kinase: RSJ16_16665.
* Deoxyguanosine <=> dGMP. dGMP + H2O <=> Deoxyguanosine + Orthophosphate (R01968, EC 3.1.3.5). Catalysed by 5'/3'-nucleotidase: RSJ16_10695.
* Deoxyguanosine <=> Guanine. Deoxyguanosine + Orthophosphate <=> Guanine + 2-Deoxy-D-ribose 1-phosphate (R01969, EC 2.4.2.1). Catalysed by purine-nucleoside phosphorylase: RSJ16_10535, RSJ16_14450; purine-nucleoside phosphorylase: RSJ16_04505, RSJ16_09515.
* GTP <=> dGTP. GTP + Formate <=> dGTP + CO2 + H2O (R11633, EC 1.1.98.6). Catalysed by ribonucleoside-triphosphate reductase (formate): RSJ16_01000, RSJ16_02500.
* Tetrahydrofolate <=> Folinic acid. Folinic acid + L-Glutamate <=> Tetrahydrofolate + N-Formyl-L-glutamate (R03189, EC 2.1.2.5). Catalysed by glutamate formiminotransferase / 5-formyltetrahydrofolate cyclo-ligase: RSJ16_02900.
* Folinic acid <=> 5,10-Methenyltetrahydrofolate. ATP + Folinic acid + H+ <=> ADP + Orthophosphate + 5,10-Methenyltetrahydrofolate (R02301, EC 6.3.3.2). Catalysed by glutamate formiminotransferase / 5-formyltetrahydrofolate cyclo-ligase: RSJ16_02900; 5-formyltetrahydrofolate cyclo-ligase: RSJ16_01525.
* Tetrahydrofolate <=> 10-Formyltetrahydrofolate. L-Methionyl-tRNA + 10-Formyltetrahydrofolate <=> Tetrahydrofolate + N-Formylmethionyl-tRNA (R03940, EC 2.1.2.9). Catalysed by methionyl-tRNA formyltransferase: RSJ16_14755.
* Tetrahydrofolate <=> 5,10-Methenyltetrahydrofolate. 5'-Phosphoribosylglycinamide + 5,10-Methenyltetrahydrofolate + H2O <=> 5'-Phosphoribosyl-N-formylglycinamide + Tetrahydrofolate (R04326, EC 2.1.2.2). Catalysed by phosphoribosylglycinamide formyltransferase 1: RSJ16_16570.
* Thiosulfate <=> Sulfite. Thiosulfate + Cyanide ion <=> Sulfite + Thiocyanate (R01931, EC 2.8.1.1). Catalysed by thiosulfate/3-mercaptopyruvate sulfurtransferase: RSJ16_10205, RSJ16_10955.
* Adenosine <=> Adenine. Adenosine + Orthophosphate <=> Adenine + alpha-D-Ribose 1-phosphate (R01561, EC 2.4.2.1). Catalysed by purine-nucleoside phosphorylase: RSJ16_10535, RSJ16_14450; purine-nucleoside phosphorylase: RSJ16_04505, RSJ16_09515; purine-nucleoside/S-methyl-5'-thioadenosine phosphorylase / adenosine deaminase: RSJ16_14940.
* AMP <=> Adenine. AMP + Diphosphate <=> Adenine + 5-Phospho-alpha-D-ribose 1-diphosphate (R00190, EC 2.4.2.7). Catalysed by adenine phosphoribosyltransferase: RSJ16_15410.
* dATP <=> dADP. dATP + Pyruvate <=> dADP + Phosphoenolpyruvate (R01138, EC 2.7.1.40). Catalysed by pyruvate kinase: RSJ16_01715.
* dADP <=> dAMP. ATP + dAMP <=> ADP + dADP (R01547, EC 2.7.4.3). Catalysed by adenylate kinase: RSJ16_00885.
* dAMP <=> Deoxyadenosine. dAMP + H2O <=> Deoxyadenosine + Orthophosphate (R02088, EC 3.1.3.5). Catalysed by 5'/3'-nucleotidase: RSJ16_10695.
* Deoxyadenosine <=> Deoxyinosine. Deoxyadenosine + H2O <=> Deoxyinosine + Ammonia (R02556, EC 3.5.4.4). Catalysed by adenosine deaminase: RSJ16_10125.
* Deoxyadenosine <=> Adenine. Deoxyadenosine + Orthophosphate <=> Adenine + 2-Deoxy-D-ribose 1-phosphate (R02557, EC 2.4.2.1). Catalysed by purine-nucleoside phosphorylase: RSJ16_10535, RSJ16_14450; purine-nucleoside phosphorylase: RSJ16_04505, RSJ16_09515.
* dAMP <=> Deoxyadenosine. ATP + Deoxyadenosine <=> ADP + dAMP (R02089, EC 2.7.1.76). Catalysed by deoxyadenosine/deoxycytidine kinase: RSJ16_16670.
* ATP <=> dATP. ATP + Formate <=> dATP + CO2 + H2O (R11634, EC 1.1.98.6). Catalysed by ribonucleoside-triphosphate reductase (formate): RSJ16_01000, RSJ16_02500.
* Sulfite <=> Hydrogen sulfide. Sulfite + 3 NADH + 3 H+ <=> Hydrogen sulfide + 3 NAD+ + 3 H2O (R10146). Catalysed by anaerobic sulfite reductase subunit C: RSJ16_13100; anaerobic sulfite reductase subunit A: RSJ16_13110.
* Hydrogen sulfide <=> Sulfur. Hydrogen sulfide + NAD+ <=> Sulfur + NADH + H+ (R10419, EC 1.8.1.18). Catalysed by CoA-dependent NAD(P)H sulfur oxidoreductase: RSJ16_03165.
* Hydrogen sulfide <=> Sulfur. Hydrogen sulfide + NADP+ <=> Sulfur + NADPH + H+ (R10438, EC 1.8.1.18). Catalysed by CoA-dependent NAD(P)H sulfur oxidoreductase: RSJ16_03165.
* L-Methionine <=> Methanethiol. L-Methionine + H2O <=> Methanethiol + Ammonia + 2-Oxobutanoate (R00654, EC 4.4.1.11). Catalysed by methionine-gamma-lyase: RSJ16_10460, RSJ16_13810.
* Cob(I)yrinate a,c diamide <=> Adenosyl cobyrinate a,c diamide. Cob(I)yrinate a,c diamide + ATP <=> Adenosyl cobyrinate a,c diamide + Triphosphate (R05220, EC 2.5.1.17). Catalysed by cob(I)alamin adenosyltransferase: RSJ16_12720.
* 1-(5'-Phosphoribosyl)-5-amino-4-imidazolecarboxamide <=> 5-Amino-4-imidazolecarboxyamide. 1-(5'-Phosphoribosyl)-5-amino-4-imidazolecarboxamide + Diphosphate <=> 5-Amino-4-imidazolecarboxyamide + 5-Phospho-alpha-D-ribose 1-diphosphate (R04378, EC 2.4.2.7). Catalysed by adenine phosphoribosyltransferase: RSJ16_15410.
* Hypoxanthine <=> Adenine. Adenine + H2O <=> Hypoxanthine + Ammonia (R01244, EC 3.5.4.2). Catalysed by adenine deaminase: RSJ16_11515.
* Hypoxanthine <=> Deoxyinosine. Deoxyinosine + Orthophosphate <=> Hypoxanthine + 2-Deoxy-D-ribose 1-phosphate (R02748, EC 2.4.2.1). Catalysed by purine-nucleoside phosphorylase: RSJ16_10535, RSJ16_14450; purine-nucleoside phosphorylase: RSJ16_04505, RSJ16_09515.
* IMP <=> Hypoxanthine. IMP + Diphosphate <=> Hypoxanthine + 5-Phospho-alpha-D-ribose 1-diphosphate (R01132, EC 2.4.2.8). Catalysed by hypoxanthine phosphoribosyltransferase: RSJ16_02045, RSJ16_15175.
* Dimethylallyl diphosphate <=> tRNA containing 6-isopentenyladenosine. Dimethylallyl diphosphate + tRNA adenine <=> Diphosphate + tRNA containing 6-isopentenyladenosine (R01122, EC 2.5.1.75). Catalysed by tRNA dimethylallyltransferase: RSJ16_11970.
* 2-Oxobutanoate <=> Propanoyl-CoA. 2-Oxobutanoate + CoA <=> Propanoyl-CoA + Formate (R06987, EC 2.3.1.54). Catalysed by formate C-acetyltransferase: RSJ16_06360, RSJ16_15630.
* D-Fructose 1-phosphate <=> Glycerone phosphate. D-Fructose 1-phosphate <=> Glycerone phosphate + D-Glyceraldehyde (R02568, EC 4.1.2.13). Catalysed by fructose-bisphosphate aldolase, class II: RSJ16_16015.
* D-Fructose 1-phosphate <=> D-Fructose 1,6-bisphosphate. ATP + D-Fructose 1-phosphate <=> ADP + D-Fructose 1,6-bisphosphate (R13203, EC 2.7.1.56). Catalysed by 1-phosphofructokinase: RSJ16_06385.
* D-Fructose <=> D-Fructose 1-phosphate. Protein N(pi)-phospho-L-histidine + D-Fructose <=> Protein histidine + D-Fructose 1-phosphate (R03232, EC 2.7.1.202). Catalysed by fructose PTS system EIIB component: RSJ16_02545; fructose PTS system EIIBC or EIIC component: RSJ16_06390.
* alpha-D-Glucose <=> beta-D-Glucose (R01602, EC 5.1.3.3). Catalysed by aldose 1-epimerase: RSJ16_10260.
* beta-D-Glucose <=> beta-D-Glucose 6-phosphate. ATP + beta-D-Glucose <=> ADP + beta-D-Glucose 6-phosphate (R01600, EC 2.7.1.2). Catalysed by glucokinase: RSJ16_15170.
* alpha-D-Glucose 6-phosphate <=> alpha-D-Glucose. Protein N(pi)-phospho-L-histidine + D-Glucose <=> Protein histidine + alpha-D-Glucose 6-phosphate (R02738, EC 2.7.1.199). Catalysed by glucose PTS system EIICBA or EIICB component: RSJ16_16005.
* CMP <=> Cytidine. CMP + H2O <=> Cytidine + Orthophosphate (R00511, EC 3.1.3.5). Catalysed by 5'/3'-nucleotidase: RSJ16_10695.
* Cytidine <=> Uridine. Cytidine + H2O <=> Uridine + Ammonia (R01878, EC 3.5.4.5). Catalysed by cytidine deaminase: RSJ16_03660.
* Uracil <=> Cytosine. Cytosine + H2O <=> Uracil + Ammonia (R00974, EC 3.5.4.1). Catalysed by cytosine/creatinine deaminase: RSJ16_06110, RSJ16_10660.
* Uracil <=> Pseudouridine 5'-phosphate. Uracil + D-Ribose 5-phosphate <=> Pseudouridine 5'-phosphate + H2O (R01055, EC 4.2.1.70). Catalysed by pseudouridylate synthase: RSJ16_17225.
* Cytidine <=> Cytosine. Cytidine + Orthophosphate <=> Cytosine + alpha-D-Ribose 1-phosphate (R02296, EC 2.4.2.2). Catalysed by pyrimidine-nucleoside phosphorylase: deoA.
* CMP <=> Cytidine. ATP + Cytidine <=> ADP + CMP (R00513, EC 2.7.1.48). Catalysed by uridine kinase: RSJ16_14425, RSJ16_15970.
* CMP <=> Cytidine. UTP + Cytidine <=> UDP + CMP (R00516). Catalysed by uridine kinase: RSJ16_14425, RSJ16_15970.
* CMP <=> Cytidine. GTP + Cytidine <=> GDP + CMP (R00517, EC 2.7.1.48). Catalysed by uridine kinase: RSJ16_14425, RSJ16_15970.
* CMP <=> Cytidine. dATP + Cytidine <=> dADP + CMP (R01548). Catalysed by uridine kinase: RSJ16_14425, RSJ16_15970.
* CMP <=> Cytidine. dGTP + Cytidine <=> dGDP + CMP (R02091). Catalysed by uridine kinase: RSJ16_14425, RSJ16_15970.
* CMP <=> Cytidine. dCTP + Cytidine <=> dCDP + CMP (R02371). Catalysed by uridine kinase: RSJ16_14425, RSJ16_15970.
* CMP <=> Cytidine. dUTP + Cytidine <=> dUDP + CMP (R02372). Catalysed by uridine kinase: RSJ16_14425, RSJ16_15970.
* CDP <=> CMP. ATP + CMP <=> ADP + CDP (R00512, EC 2.7.4.25). Catalysed by CMP/dCMP kinase: RSJ16_09630.
* dUDP <=> dUMP. ATP + dUMP <=> ADP + dUDP (R02098, EC 2.7.4.9). Catalysed by dTMP kinase: RSJ16_01095.
* dUMP <=> dCMP. dCMP + H2O <=> dUMP + Ammonia (R01663, EC 3.5.4.12). Catalysed by dCMP deaminase: RSJ16_10690.
* dUTP <=> UTP. UTP + Formate <=> dUTP + CO2 + H2O (R11635, EC 1.1.98.6). Catalysed by ribonucleoside-triphosphate reductase (formate): RSJ16_01000, RSJ16_02500.
* CTP <=> dCTP. CTP + Formate <=> dCTP + CO2 + H2O (R11636, EC 1.1.98.6). Catalysed by ribonucleoside-triphosphate reductase (formate): RSJ16_01000, RSJ16_02500.
* 5-Aminopentanoate <=> D-Proline (R02825, EC 1.21.4.1). Catalysed by D-proline reductase (dithiol) PrdA: RSJ16_01990.
* Glutaconyl-1-CoA <=> Crotonoyl-CoA. Glutaconyl-1-CoA <=> Crotonoyl-CoA + CO2 (R03028, EC 1.3.8.6, 7.2.4.5). Catalysed by carboxybiotin decarboxylase: RSJ16_06810, RSJ16_12825.
* L-Serine <=> Dehydroalanine. L-Serine <=> Dehydroalanine + H2O (R00590, EC 4.3.1.17). Catalysed by L-serine dehydratase: RSJ16_03220, RSJ16_03225.
* L-Serine <=> 5,10-Methylenetetrahydromethanopterin. L-Serine + 5,6,7,8-Tetrahydromethanopterin <=> 5,10-Methylenetetrahydromethanopterin + Glycine + H2O (R09099, EC 2.1.2.1). Catalysed by glycine hydroxymethyltransferase: RSJ16_15355.
* Uroporphyrinogen I <=> Coproporphyrinogen I. Uroporphyrinogen I <=> Coproporphyrinogen I + 4 CO2 (R04972, EC 4.1.1.37). Catalysed by uroporphyrinogen decarboxylase: RSJ16_09070, RSJ16_12575.
* Heme <=> Biliverdin. Heme + 6 Reduced ferredoxin + 3 Oxygen + 6 H+ <=> Biliverdin + Fe2+ + CO + 6 Oxidized ferredoxin + 3 H2O (R11579, EC 1.14.15.20). Catalysed by heme oxygenase (biliverdin-producing, ferredoxin): RSJ16_08070.
* Hydroxyproline <=> L-1-Pyrroline-3-hydroxy-5-carboxylate. Hydroxyproline + NAD+ <=> L-1-Pyrroline-3-hydroxy-5-carboxylate + NADH + H+ (R03291, EC 1.5.1.2). Catalysed by pyrroline-5-carboxylate reductase: RSJ16_12035.
* Hydroxyproline <=> L-1-Pyrroline-3-hydroxy-5-carboxylate. Hydroxyproline + NADP+ <=> L-1-Pyrroline-3-hydroxy-5-carboxylate + NADPH + H+ (R03293, EC 1.5.1.2). Catalysed by pyrroline-5-carboxylate reductase: RSJ16_12035.
* Hydroxyproline <=> (S)-1-Pyrroline-5-carboxylate. Hydroxyproline <=> (S)-1-Pyrroline-5-carboxylate + H2O (R11819, EC 4.2.1.172). Catalysed by trans-4-hydroxy-L-proline dehydratase: RSJ16_12040.
* L-Proline <=> D-Proline (R01255, EC 5.1.1.4). Catalysed by proline racemase: RSJ16_02015.
* alpha-D-Ribose 1-phosphate <=> D-Ribose 5-phosphate (R01057, EC 5.4.2.2, 5.4.2.7). Catalysed by phosphoglucomutase: RSJ16_15310; phosphopentomutase: RSJ16_14455.
* UMP <=> Uridine. UMP + H2O <=> Uridine + Orthophosphate (R00963, EC 3.1.3.5). Catalysed by 5'/3'-nucleotidase: RSJ16_10695.
* UMP <=> Uracil. UMP + Diphosphate <=> Uracil + 5-Phospho-alpha-D-ribose 1-diphosphate (R00966, EC 2.4.2.9). Catalysed by uracil phosphoribosyltransferase: RSJ16_01420; pyrimidine operon attenuation protein / uracil phosphoribosyltransferase: RSJ16_14810.
* UMP <=> Uridine. UTP + Uridine <=> UDP + UMP (R00967). Catalysed by uridine kinase: RSJ16_14425, RSJ16_15970.
* UMP <=> Uridine. GTP + Uridine <=> GDP + UMP (R00968, EC 2.7.1.48). Catalysed by uridine kinase: RSJ16_14425, RSJ16_15970.
* UMP <=> Uridine. ITP + Uridine <=> IDP + UMP (R00970). Catalysed by uridine kinase: RSJ16_14425, RSJ16_15970.
* UMP <=> Uridine. dGTP + Uridine <=> dGDP + UMP (R01880). Catalysed by uridine kinase: RSJ16_14425, RSJ16_15970.
* UMP <=> Uridine. dTTP + Uridine <=> dTDP + UMP (R02097). Catalysed by uridine kinase: RSJ16_14425, RSJ16_15970.
* UMP <=> Uridine. dCTP + Uridine <=> dCDP + UMP (R02327). Catalysed by uridine kinase: RSJ16_14425, RSJ16_15970.
* UMP <=> Uridine. dUTP + Uridine <=> dUDP + UMP (R02332). Catalysed by uridine kinase: RSJ16_14425, RSJ16_15970.
* Thiamin diphosphate <=> Thiamin monophosphate. Thiamin diphosphate + H2O <=> Thiamin monophosphate + Orthophosphate (R00615, EC 3.6.1.-). Catalysed by ribosome biogenesis GTPase / thiamine phosphate phosphatase: RSJ16_14720.
* Thiamin diphosphate <=> Thiamin triphosphate. Thiamin diphosphate + ADP <=> Thiamin triphosphate + AMP (R11319, EC 2.7.4.3). Catalysed by adenylate kinase: RSJ16_00885.
* 1-Phosphatidyl-D-myo-inositol <=> Inositol 1-phosphate. 1-Phosphatidyl-D-myo-inositol + H2O <=> Inositol 1-phosphate + 1,2-Diacyl-sn-glycerol (R03332, EC 3.1.4.3). Catalysed by phospholipase C: RSJ16_15550.
* meso-2,6-Diaminoheptanedioate <=> UDP-N-acetylmuramoyl-L-alanyl-gamma-D-glutamyl-meso-2,6-diaminopimelate. ATP + UDP-N-acetylmuramoyl-L-alanyl-D-glutamate + meso-2,6-Diaminoheptanedioate <=> ADP + Orthophosphate + UDP-N-acetylmuramoyl-L-alanyl-gamma-D-glutamyl-meso-2,6-diaminopimelate (R02788, EC 6.3.2.13). Catalysed by UDP-N-acetylmuramoyl-L-alanyl-D-glutamate--2,6-diaminopimelate ligase: RSJ16_15075.
* UDP-N-acetylmuramoyl-L-alanyl-gamma-D-glutamyl-meso-2,6-diaminopimelate <=> UDP-N-acetylmuramoyl-L-alanyl-D-glutamyl-6-carboxy-L-lysyl-D-alanyl-D-alanine. ATP + UDP-N-acetylmuramoyl-L-alanyl-gamma-D-glutamyl-meso-2,6-diaminopimelate + D-Alanyl-D-alanine <=> ADP + Orthophosphate + UDP-N-acetylmuramoyl-L-alanyl-D-glutamyl-6-carboxy-L-lysyl-D-alanyl-D-alanine (R04617, EC 6.3.2.10). Catalysed by UDP-N-acetylmuramoyl-tripeptide--D-alanyl-D-alanine ligase: RSJ16_15025.
* UDP-N-acetylmuramoyl-L-alanyl-D-glutamyl-6-carboxy-L-lysyl-D-alanyl-D-alanine <=> Undecaprenyl-diphospho-N-acetylmuramoyl-L-alanyl-D-glutamyl-meso-2,6-diaminopimeloyl-D-alanyl-D-alanine. UDP-N-acetylmuramoyl-L-alanyl-D-glutamyl-6-carboxy-L-lysyl-D-alanyl-D-alanine + di-trans,poly-cis-Undecaprenyl phosphate <=> UMP + Undecaprenyl-diphospho-N-acetylmuramoyl-L-alanyl-D-glutamyl-meso-2,6-diaminopimeloyl-D-alanyl-D-alanine (R05630, EC 2.7.8.13). Catalysed by phospho-N-acetylmuramoyl-pentapeptide-transferase: RSJ16_15020.
* Undecaprenyl-diphospho-N-acetylmuramoyl-L-alanyl-D-glutamyl-meso-2,6-diaminopimeloyl-D-alanyl-D-alanine <=> Undecaprenyl-diphospho-N-acetylmuramoyl-(N-acetylglucosamine)-L-alanyl-D-glutamyl-meso-2,6-diaminopimeloyl-D-alanyl-D-alanine. Undecaprenyl-diphospho-N-acetylmuramoyl-L-alanyl-D-glutamyl-meso-2,6-diaminopimeloyl-D-alanyl-D-alanine + UDP-N-acetyl-alpha-D-glucosamine <=> Undecaprenyl-diphospho-N-acetylmuramoyl-(N-acetylglucosamine)-L-alanyl-D-glutamyl-meso-2,6-diaminopimeloyl-D-alanyl-D-alanine + UDP (R05032, EC 2.4.1.227). Catalysed by UDP-N-acetylglucosamine--N-acetylmuramyl-(pentapeptide) pyrophosphoryl-undecaprenol N-acetylglucosamine transferase: RSJ16_15005.
* Sucrose <=> D-Glucose + D-Fructose. Sucrose + H2O <=> D-Fructose + D-Glucose (R00801, EC 3.2.1.20). Catalysed by alpha-glucosidase: RSJ16_06590.
* D-Glucuronolactone <=> D-Glucarate. D-Glucuronolactone + NAD+ + 2 H2O <=> D-Glucarate + NADH + H+ (R02957, EC 1.2.1.3). Catalysed by aldehyde dehydrogenase (NAD+): RSJ16_04475.
* L-Xylulose <=> L-Xylulose 1-phosphate. ATP + L-Xylulose <=> ADP + L-Xylulose 1-phosphate (R01902, EC 2.7.1.5). Catalysed by rhamnulokinase: RSJ16_09030.
* Indole-3-acetaldehyde <=> Indole-3-acetate. Indole-3-acetaldehyde + NAD+ + H2O <=> Indole-3-acetate + NADH + H+ (R02678, EC 1.2.1.3). Catalysed by aldehyde dehydrogenase (NAD+): RSJ16_04475.
* (Indol-3-yl)acetamide <=> Indole-3-acetate. (Indol-3-yl)acetamide + H2O <=> Indole-3-acetate + Ammonia (R03096, EC 3.5.1.4). Catalysed by amidase: RSJ16_17500.
* Nicotinate D-ribonucleotide <=> Nicotinate. Nicotinate D-ribonucleotide + Diphosphate + ADP + Orthophosphate <=> Nicotinate + 5-Phospho-alpha-D-ribose 1-diphosphate + ATP + H2O + H+ (R01724, EC 6.3.4.21). Catalysed by nicotinate phosphoribosyltransferase: RSJ16_01140.
* Nicotinate D-ribonucleotide <=> Nicotinate D-ribonucleoside. Nicotinate D-ribonucleotide + H2O <=> Nicotinate D-ribonucleoside + Orthophosphate (R03346, EC 3.1.3.5). Catalysed by 5'/3'-nucleotidase: RSJ16_10695.
* Nicotinate D-ribonucleoside <=> Nicotinate. Nicotinate D-ribonucleoside + Orthophosphate <=> Nicotinate + alpha-D-Ribose 1-phosphate + H+ (R02295, EC 2.4.2.1). Catalysed by purine-nucleoside phosphorylase: RSJ16_10535, RSJ16_14450; purine-nucleoside phosphorylase: RSJ16_04505, RSJ16_09515.
* NAD+ <=> NADP+. ATP + NAD+ <=> ADP + NADP+ (R00104, EC 2.7.1.23). Catalysed by NAD+ kinase: RSJ16_02845.
* NAD+ <=> Nicotinamide. NAD+ + Histone N6-acetyl-L-lysine + H2O <=> Nicotinamide + Histone-L-lysine + O-Acetyl-ADP-ribose + H+ (R10633, EC 2.3.1.286). Catalysed by NAD-dependent protein deacetylase/lipoamidase: RSJ16_10800.
* NAD+ <=> Nicotinamide. NAD+ + Protein N6-acetyl-L-lysine + H2O <=> Nicotinamide + Protein lysine + O-Acetyl-ADP-ribose + H+ (R10634, EC 2.3.1.286). Catalysed by NAD-dependent protein deacetylase/lipoamidase: RSJ16_10800.
* dGDP <=> dGTP. dGTP + Pyruvate <=> dGDP + Phosphoenolpyruvate (R01858, EC 2.7.1.40). Catalysed by pyruvate kinase: RSJ16_01715.
* dGDP <=> dGMP. ATP + dGMP <=> ADP + dGDP (R02090, EC 2.7.4.8). Catalysed by guanylate kinase: RSJ16_14780.
* dCDP <=> dCMP. ATP + dCMP <=> ADP + dCDP (R01665, EC 2.7.4.25). Catalysed by CMP/dCMP kinase: RSJ16_09630.
* L-Alanine <=> L-Aspartate. L-Aspartate <=> L-Alanine + CO2 (R00397, EC 4.1.1.12). Catalysed by aspartate 4-decarboxylase: RSJ16_04440.
* L-Alanine <=> D-Alanine (R00401, EC 5.1.1.1). Catalysed by alanine racemase: RSJ16_01490, RSJ16_11125.
* L-Citrulline <=> L-Arginine. L-Arginine + H2O <=> L-Citrulline + Ammonia (R00552, EC 3.5.3.6). Catalysed by arginine deiminase: RSJ16_04485.
* 4-Guanidinobutanamide <=> 4-Guanidinobutanoate. 4-Guanidinobutanamide + H2O <=> 4-Guanidinobutanoate + Ammonia (R03180, EC 3.5.1.4). Catalysed by amidase: RSJ16_17500.
* Indole <=> L-Tryptophan. L-Tryptophan + H2O <=> Indole + Pyruvate + Ammonia (R00673, EC 4.1.99.1). Catalysed by tryptophanase: RSJ16_04470.
* Pyridoxamine phosphate <=> Pyridoxamine. ATP + Pyridoxamine <=> ADP + Pyridoxamine phosphate (R02493, EC 2.7.1.35). Catalysed by pyridoxine kinase: RSJ16_06920.
* O-Phospho-L-serine <=> L-Cysteine. O-Phospho-L-serine + Hydrogen sulfide <=> L-Cysteine + Orthophosphate (R07274, EC 2.5.1.47). Catalysed by cysteine synthase: RSJ16_08060.
* Thiamine <=> 5-(2-Hydroxyethyl)-4-methylthiazole + 4-Amino-5-hydroxymethyl-2-methylpyrimidine. Thiamine + H2O <=> 4-Amino-5-hydroxymethyl-2-methylpyrimidine + 5-(2-Hydroxyethyl)-4-methylthiazole + H+ (R02133, EC 3.5.99.2). Catalysed by thiaminase (transcriptional activator TenA): RSJ16_05090.
* 4-Amino-5-aminomethyl-2-methylpyrimidine <=> 4-Amino-5-hydroxymethyl-2-methylpyrimidine. 4-Amino-5-aminomethyl-2-methylpyrimidine + H2O <=> 4-Amino-5-hydroxymethyl-2-methylpyrimidine + Ammonia (R09993, EC 3.5.99.2). Catalysed by thiaminase (transcriptional activator TenA): RSJ16_05090.
* Thymine <=> Thymidine. Thymidine + Orthophosphate <=> Thymine + 2-Deoxy-D-ribose 1-phosphate (R01570, EC 2.4.2.2). Catalysed by pyrimidine-nucleoside phosphorylase: deoA.
* Thymidine <=> dTMP. ATP + Thymidine <=> ADP + dTMP (R01567, EC 2.7.1.21). Catalysed by thymidine kinase: RSJ16_01385.
* Thymidine <=> dTMP. dTMP + H2O <=> Thymidine + Orthophosphate (R01569, EC 3.1.3.5). Catalysed by 5'/3'-nucleotidase: RSJ16_10695.
* 7,8-Diaminononanoate <=> 8-Amino-7-(carboxyamino)nonanoate. 7,8-Diaminononanoate + CO2 <=> 8-Amino-7-(carboxyamino)nonanoate (R12933, EC 6.3.3.3). Catalysed by dethiobiotin synthetase: RSJ16_07110.
* Biotin <=> Biotinyl-5'-AMP. ATP + Biotin <=> Diphosphate + Biotinyl-5'-AMP (R01074, EC 6.3.4.15). Catalysed by BirA family transcriptional regulator, biotin operon repressor / biotin---[acetyl-CoA-carboxylase] ligase: RSJ16_17150.
* Biotinyl-5'-AMP <=> Holo-[carboxylase]. Biotinyl-5'-AMP + Apo-[carboxylase] <=> AMP + Holo-[carboxylase] (R05145, EC 6.3.4.15). Catalysed by BirA family transcriptional regulator, biotin operon repressor / biotin---[acetyl-CoA-carboxylase] ligase: RSJ16_17150.
* HCO3- <=> CO2. HCO3- + H+ <=> CO2 + H2O (R10092, EC 4.2.1.1). Catalysed by carbonic anhydrase: RSJ16_16465.
* Starch <=> Dextrin. Starch <=> Dextrin + Maltose (R02112, EC 3.2.1.133). Catalysed by cyclomaltodextrinase / maltogenic alpha-amylase / neopullulanase: RSJ16_16745.
* Cyclomaltodextrin <=> Maltodextrin. Cyclomaltodextrin + H2O <=> Maltodextrin (R03122, EC 3.2.1.54). Catalysed by cyclomaltodextrinase / maltogenic alpha-amylase / neopullulanase: RSJ16_16745.
* Maltodextrin <=> Maltose. Maltodextrin + H2O <=> Maltose (R11262, EC 3.2.1.133). Catalysed by cyclomaltodextrinase / maltogenic alpha-amylase / neopullulanase: RSJ16_16745.
* Maltose <=> D-Glucose. Maltose + H2O <=> 2 D-Glucose (R00028, EC 3.2.1.20). Catalysed by alpha-glucosidase: RSJ16_06590.
* N-Acetylneuraminate <=> N-Acetyl-D-mannosamine. N-Acetylneuraminate <=> N-Acetyl-D-mannosamine + Pyruvate (R01811, EC 4.1.3.3). Catalysed by N-acetylneuraminate lyase: RSJ16_02335.
* Galactosylceramide <=> GM4. Galactosylceramide + N-Acetylneuraminate <=> GM4 + H2O (R04018, EC 3.2.1.18). Catalysed by sialidase-1: RSJ16_09380.
